Nucleotide interconversion in Homo sapiens
Subsystem of reconB (resendislab/Modeling_Heterogeneity_Cancer_Metabolism_MICOM), a genome-scale metabolic model of Homo sapiens. It holds 61 reactions and 67 genes.

1. ADPribose diphosphatase, EC 3.6.1.13
   H2O + ADP-D-ribose(2-) => 2 H+ + AMP(2-) + alpha-D-ribofuranose 5-phosphate  (cytoplasm)
   Genes: NUDT5 [HGNC:8052]
   Evidence: PMID 10567213, 10722730, 12717453

2. adenylate kinase, EC 2.7.4.3
   ATP(4-) + AMP(2-) <=> 2 ADP(3-)  (cytoplasm)
   Genes: AK7 [HGNC:20091] or AK1 [HGNC:361] or AK2 [HGNC:362] or AK5 [HGNC:365]

3. adentylate kinase (GTP), EC 2.7.4.10, 2.7.4.4
   AMP(2-) + GTP(4-) <=> ADP(3-) + GDP(3-)  (cytoplasm)
   Genes: AK5 [HGNC:365]
   Evidence: PMID 9434148

4. cytidylate kinase (CMP), EC 2.7.4.14, 2.7.4.25
   ATP(4-) + CMP(2-) <=> ADP(3-) + CDP(3-)  (cytoplasm)
   Genes: CMPK1 [HGNC:18170]

5. cytidylate kinase (dCMP), EC 2.7.4.13, 2.7.4.14, 2.7.4.25
   ATP(4-) + dCMP(2-) <=> ADP(3-) + dCDP(3-)  (cytoplasm)
   Genes: CMPK1 [HGNC:18170]

6. deoxyguanylate kinase (dGMP:ATP), EC 2.7.4.12, 2.7.4.13, 2.7.4.8
   ATP(4-) + dGMP(2-) <=> ADP(3-) + dGDP(2-)  (cytoplasm)
   Genes: GUK1 [HGNC:4693]

7. guanylate kinase (GMP:ATP), EC 2.7.4.8
   ATP(4-) + GMP(2-) <=> ADP(3-) + GDP(3-)  (cytoplasm)
   Genes: GUK1 [HGNC:4693]

8. nucleoside-diphosphate kinase (ATP:GDP), EC 2.7.4.6
   ATP(4-) + GDP(3-) <=> ADP(3-) + GTP(4-)  (cytoplasm)
   Genes: NME7 [HGNC:20461] or NME6 [HGNC:20567] or (NME1 [HGNC:7849] and NME2 [HGNC:7850]) or NME3 [HGNC:7851]

9. nucleoside-diphosphate kinase (ATP:dIDP), EC 2.7.4.6
   ATP(4-) + 2'-deoxyinosine-5'-diphosphate <=> ADP(3-) + dITP(4-)  (cytoplasm)
   Genes: NME7 [HGNC:20461] or NME6 [HGNC:20567] or (NME1 [HGNC:7849] and NME2 [HGNC:7850]) or NME3 [HGNC:7851]
   Evidence: PMID 7050910
   Note: Many nucleoside diphosphates (eight described) can act as acceptors. While many ribo- and deoxyribonucleoside triphosphates can act as donors, only ATP is chosen as a donor to minimize the number of total reactions.

10. nucleoside-diphosphate kinase (ATP:UDP), EC 2.7.4.6
   ATP(4-) + UDP(3-) <=> ADP(3-) + UTP(4-)  (cytoplasm)
   Genes: NME7 [HGNC:20461] or NME6 [HGNC:20567] or (NME1 [HGNC:7849] and NME2 [HGNC:7850]) or NME3 [HGNC:7851]

11. nucleoside-diphosphate kinase (ATP:dTDP), EC 2.7.4.6
   ATP(4-) + dTDP(3-) <=> ADP(3-) + dTTP(4-)  (cytoplasm)
   Genes: NME7 [HGNC:20461] or NME6 [HGNC:20567] or (NME1 [HGNC:7849] and NME2 [HGNC:7850]) or NME3 [HGNC:7851]

12. Nucleoside-diphosphate kinase (ATP:dADP), EC 2.7.4.6
   ATP(4-) + dADP(3-) <=> ADP(3-) + dATP(4-)  (cytoplasm)
   Genes: NME7 [HGNC:20461] or NME6 [HGNC:20567] or (NME1 [HGNC:7849] and NME2 [HGNC:7850]) or NME3 [HGNC:7851]

13. nucleoside-diphosphate kinase (ATP:IDP), EC 2.7.4.6
   ATP(4-) + IDP(3-) <=> ADP(3-) + ITP(3-)  (cytoplasm)
   Genes: NME7 [HGNC:20461] or NME6 [HGNC:20567] or (NME1 [HGNC:7849] and NME2 [HGNC:7850]) or NME3 [HGNC:7851]

14. ribonucleoside-diphosphate reductase (ADP), EC 1.7.14.1
   ADP(3-) + thioredoxin => H2O + dADP(3-) + thioredoxin disulfide  (cytoplasm)
   Genes: (RRM1 [HGNC:10451] and RRM2 [HGNC:10452]) or RRM2B [HGNC:17296]
   Evidence: PMID 14729598

15. adenylate kinase (d form), EC 2.7.4.3
   dAMP(2-) + dATP(4-) <=> 2 dADP(3-)  (cytoplasm)
   Genes: AK5 [HGNC:365]
   Evidence: PMID 10215863
   Note: Inorganic triphosphate can also act as donor This form was added for Staph based on KEGG evidence (SAB)

16. cytidylate kinase (dCMP,dATP), EC 2.7.4.14
   dATP(4-) + dCMP(2-) <=> dADP(3-) + dCDP(3-)  (cytoplasm)
   Genes: CMPK1 [HGNC:18170]
   Evidence: PMID 10462544, 11912132

17. cytidylate kinase (CMP,dATP), EC 2.7.4.14
   dATP(4-) + CMP(2-) <=> dADP(3-) + CDP(3-)  (cytoplasm)
   Genes: CMPK1 [HGNC:18170]
   Evidence: PMID 10462544, 11912132

18. cytidylate kinase (CMP)(GTP)
   GTP(4-) + CMP(2-) <=> GDP(3-) + CDP(3-)  (cytoplasm)
   Genes: AK5 [HGNC:365] or AK5 [HGNC:365] or CMPK1 [HGNC:18170] or CMPK2 [HGNC:27015]
   Evidence: PMID 10215863

19. cytidylate kinase (CMP,UTP), EC 2.7.4.14
   CMP(2-) + UTP(4-) <=> UDP(3-) + CDP(3-)  (cytoplasm)
   Genes: CMPK1 [HGNC:18170]
   Evidence: PMID 10462544, 11912132

20. UMP kinase (CTP), EC 2.7.4.14
   CTP(4-) + UMP(2-) <=> UDP(3-) + CDP(3-)  (cytoplasm)
   Genes: CMPK1 [HGNC:18170]
   Evidence: PMID 10462544, 11912132

21. cytidylate kinase (dCMP,UTP), EC 2.7.4.14
   UTP(4-) + dCMP(2-) <=> UDP(3-) + dCDP(3-)  (cytoplasm)
   Genes: CMPK1 [HGNC:18170]
   Evidence: PMID 10462544, 11912132

22. cytidylate kinase (dCMP)(GTP)
   GTP(4-) + dCMP(2-) <=> GDP(3-) + dCDP(3-)  (cytoplasm)
   Genes: AK5 [HGNC:365] or AK5 [HGNC:365] or CMPK1 [HGNC:18170] or CMPK2 [HGNC:27015]
   Evidence: PMID 10215863

23. ribonucleoside-diphosphate reductase (GDP), EC 1.7.14.1
   GDP(3-) + thioredoxin => H2O + dGDP(2-) + thioredoxin disulfide  (cytoplasm)
   Genes: (RRM1 [HGNC:10451] and RRM2 [HGNC:10452]) or RRM2B [HGNC:17296]
   Evidence: PMID 14729598

24. UMP kinase (dGTP), EC 2.7.4.14
   dGTP + UMP(2-) <=> UDP(3-) + dGDP(2-)  (cytoplasm)
   Genes: CMPK1 [HGNC:18170]
   Evidence: PMID 10462544, 11912132

25. UMP kinase, EC 2.7.4.14, 2.7.4.22, 2.7.4.4
   ATP(4-) + UMP(2-) <=> ADP(3-) + UDP(3-)  (cytoplasm)
   Genes: CMPK1 [HGNC:18170]

26. ATP:AMP phosphotransferase Purine metabolism EC:2.7.4.11
   ATP(4-) + dAMP(2-) <=> ADP(3-) + dADP(3-)  (cytoplasm)
   Genes: AK7 [HGNC:20091] or AK1 [HGNC:361] or AK2 [HGNC:362] or AK4 [HGNC:363] or AK5 [HGNC:365]
   Evidence: PMID 11768308

27. UMP kinase (dATP), EC 2.7.4.14
   dATP(4-) + UMP(2-) <=> UDP(3-) + dADP(3-)  (cytoplasm)
   Genes: CMPK1 [HGNC:18170]
   Evidence: PMID 10462544, 11912132

28. UMP kinase (UTP), EC 2.7.4.14
   UTP(4-) + UMP(2-) <=> 2 UDP(3-)  (cytoplasm)
   Genes: CMPK1 [HGNC:18170]
   Evidence: PMID 10462544, 11912132

29. UMP kinase (GTP), EC 2.7.4.14
   GTP(4-) + UMP(2-) <=> UDP(3-) + GDP(3-)  (cytoplasm)
   Genes: CMPK1 [HGNC:18170]
   Evidence: PMID 10462544, 11912132

30. thioredoxin reductase (NADPH), EC 1.8.1.9
   H+ + NADPH(4-) + thioredoxin disulfide => NADP(3-) + thioredoxin  (cytoplasm)
   Genes: TXNRD1 [HGNC:12437]
   Evidence: PMID 8577704, 8999974

31. 2-Deoxyadenosine 5-diphosphate:oxidized-thioredoxin 2-oxidoreductase Purine metabolism EC:1.17.4.1
   H2O + dGTP + thioredoxin disulfide <=> GTP(4-) + thioredoxin  (cytoplasm)
   Genes: RRM1 [HGNC:10451] and RRM2 [HGNC:10452] and RRM2B [HGNC:17296]
   Evidence: PMID 6121703, 8074691

32. adenylosuccinate synthase, EC 6.3.4.4
   L-aspartate(1-) + GTP(4-) + IMP(2-) => 2 H+ + phosphate + GDP(3-) + N(6)-(1,2-dicarboxylatoethyl)-AMP(4-)  (cytoplasm)
   Genes: ADSS1 [HGNC:20093] or ADSS2 [HGNC:292]
   Evidence: PMID 1592113

33. adenylosuccinate lyase, EC 4.3.2.2
   N(6)-(1,2-dicarboxylatoethyl)-AMP(4-) => AMP(2-) + fumarate(2-)  (cytoplasm)
   Genes: ADSL [HGNC:291]
   Evidence: PMID 1302001, 2004782

34. guanylate cyclase, EC 4.6.1.2
   GTP(4-) => 3',5'-cyclic GMP(1-) + diphosphate(3-)  (cytoplasm)
   Genes: (GUCY1A2 [HGNC:4684] and GUCY1B1 [HGNC:4687]) or (GUCY1A1 [HGNC:4685] and GUCY1B2 [HGNC:4686]) or (GUCY1A1 [HGNC:4685] and GUCY1B1 [HGNC:4687]) or GUCY2C [HGNC:4688] or GUCY2D [HGNC:4689] or GUCY2F [HGNC:4691] or NPR1 [HGNC:7943] or NPR2 [HGNC:7944]
   Evidence: PMID 10449911, 10777682, 11565546, 11851379, 1352257, 14748740, 15371450, 7601467, 7761400, 7777544, 7954658, 8838319, 9097965, 9742212

35. 3,5-cyclic-nucleotide phosphodiesterase, EC 3.1.4.17
   H2O + 3',5'-cyclic GMP(1-) => H+ + GMP(2-)  (cytoplasm)
   Genes: PDE10A [HGNC:8772] or PDE11A [HGNC:8773] or PDE1A [HGNC:8774] or PDE1B [HGNC:8775] or PDE1C [HGNC:8776] or PDE2A [HGNC:8777] or PDE3A [HGNC:8778] or PDE3B [HGNC:8779] or PDE5A [HGNC:8784] or (PDE6A [HGNC:8785] and PDE6B [HGNC:8786] and PDE6C [HGNC:8787] and PDE6D [HGNC:8788] and PDE6G [HGNC:8789]) or (PDE6A [HGNC:8785] and PDE6B [HGNC:8786] and PDE6H [HGNC:8790]) or PDE6C [HGNC:8787] or PDE9A [HGNC:8795]
   Evidence: PMID 10952971, 12038792, 12135876, 12154085, 12565835, 14527714, 14604994, 15147193, 15272012, 15480303, 8786098, 8884271, 9210593, 9419816, 9624146, 9716380

36. 2-Deoxyadenosine 5-diphosphate:oxidized-thioredoxin 2-oxidoreductase Purine metabolism EC:1.17.4.1
   H2O + dCTP + thioredoxin disulfide <=> CTP(4-) + thioredoxin  (cytoplasm)
   Genes: RRM1 [HGNC:10451] and RRM2 [HGNC:10452] and RRM2B [HGNC:17296]
   Evidence: PMID 6121703, 8074691

37. 2-Deoxyadenosine 5-diphosphate:oxidized-thioredoxin 2-oxidoreductase Purine metabolism EC:1.17.4.1
   H2O + dUTP + thioredoxin disulfide <=> UTP(4-) + thioredoxin  (cytoplasm)
   Genes: RRM1 [HGNC:10451] and RRM2 [HGNC:10452] and RRM2B [HGNC:17296]
   Evidence: PMID 6121703, 8074691

38. CTP synthase (NH3), EC 6.3.4.2
   ammonium + ATP(4-) + UTP(4-) => ADP(3-) + 2 H+ + phosphate + CTP(4-)  (cytoplasm)
   Genes: CTPS1 [HGNC:2519] or CTPS2 [HGNC:2520]

39. ATP diphosphohydrolase, EC 3.6.1.5
   2 H2O + ATP(4-) => 2 H+ + AMP(2-) + 2 phosphate  (extracellular space)
   Genes: ENTPD1 [HGNC:3363] or ENTPD2 [HGNC:3364] or ENTPD3 [HGNC:3365] or ENTPD5 [HGNC:3367] or ENTPD6 [HGNC:3368]
   Evidence: PMID 8955160, 9676430

40. 5-nucleotidase (AMP), extracellular, EC 3.1.3.5
   H2O + AMP(2-) => adenosine + phosphate  (extracellular space)
   Genes: NT5C [HGNC:17144] or NT5E [HGNC:8021]
   Evidence: PMID 14578500
   Note: Wide specificity for 5'-nucleotides Also see EC 3.1.3.31

41. 3,5-bisphosphate nucleotidase, EC 3.1.3.7
   H2O + adenosine 3',5'-bismonophosphate(4-) => phosphate + AMP(2-)  (cytoplasm)
   Genes: BPNT1 [HGNC:1096]
   Evidence: PMID 10224133

42. cytidine deaminase, nuclear, EC 3.5.4.5
   H2O + cytidine + H+ => ammonium + uridine  (nucleus)
   Genes: AICDA [HGNC:13203]
   Evidence: PMID 15087440

43. cytidylate kinase (CMP),mitochondrial, EC 2.7.4.14, 2.7.4.25
   ATP(4-) + CMP(2-) <=> ADP(3-) + CDP(3-)  (mitochondrion)
   Genes: CMPK2 [HGNC:27015]
   Evidence: PMID 17999954
   Note: No evidence in the mitochondrion

44. nucleoside-diphosphate kinase (ATP:dUDP), mitochondrial, EC 2.7.4.6
   ATP(4-) + dUDP(3-) <=> ADP(3-) + dUTP  (mitochondrion)
   Genes: NME6 [HGNC:20567] or NME4 [HGNC:7852]
   Evidence: PMID 9099850
   Note: Many nucleoside diphosphates (eight described) can act as acceptors. While many ribo- and deoxyribonucleoside triphosphates can act as donors, only ATP is chosen as a donor to minimize the number of total reactions.

45. uridylate kinase (dUMP), mitochondrial, EC 2.7.4.13, 2.7.4.4, 2.7.4.9
   ATP(4-) + dUMP(2-) <=> ADP(3-) + dUDP(3-)  (mitochondrion)
   Genes: DTYMK [HGNC:3061]
   Evidence: PMID 17999954

46. deoxyguanylate kinase (dGMP:dATP) (mitochondrial), EC 2.7.4.8
   dATP(4-) + dGMP(2-) <=> dADP(3-) + dGDP(2-)  (mitochondrion)
   Note: Added EC- JLR IT

47. IMP dehydrogenase, EC 1.1.1.205
   H2O + NAD(1-) + IMP(2-) => H+ + NADH(2-) + 5'-xanthylate(2-)  (cytoplasm)
   Genes: IMPDH1 [HGNC:6052] or IMPDH2 [HGNC:6053]
   Evidence: PMID 16464785

48. nucleoside-diphosphatase (UDP), endoplasmic reticulum, EC 3.6.1.6
   H2O + UDP(3-) => H+ + phosphate + UMP(2-)  (endoplasmic reticulum)
   Genes: ENTPD4 [HGNC:14573] or CANT1 [HGNC:19721] or ENTPD5 [HGNC:3367]
   Evidence: PMID 10369669

49. nucleoside-diphosphatase (UDP), Golgi apparatus, EC 3.6.1.6
   UDP(3-) + H2O => H+ + phosphate + UMP(2-)  (Golgi apparatus)
   Genes: ENTPD4 [HGNC:14573]
   Evidence: PMID 10393803, 10858452, 9556635

50. nucleoside-diphosphatase (UTP), extracellular, EC 3.6.1.6
   H2O + UTP(4-) => H+ + phosphate + UDP(3-)  (extracellular space)
   Genes: CANT1 [HGNC:19721] or ENTPD8 [HGNC:24860] or ENTPD1 [HGNC:3363] or ENTPD3 [HGNC:3365]
   Evidence: PMID 12234496, 12600208

51. nucleoside-diphosphatase (UDP), extracellular, EC 3.6.1.6
   H2O + UDP(3-) => H+ + phosphate + UMP(2-)  (extracellular space)
   Genes: CANT1 [HGNC:19721] or ENTPD8 [HGNC:24860] or ENTPD1 [HGNC:3363] or ENTPD3 [HGNC:3365]
   Evidence: PMID 12600208

52. 5-nucleotidase (UMP), extracellular, EC 3.1.3.5
   H2O + UMP(2-) => phosphate + uridine  (extracellular space)
   Genes: NT5E [HGNC:8021]
   Evidence: PMID 2840110
   Note: Wide specificity for 5'-nucleotides Also see EC 3.1.3.31

53. nucleoside-diphosphate kinase (ATP:dIDP), nuclear, EC 2.7.4.6
   ATP(4-) + 2'-deoxyinosine-5'-diphosphate <=> ADP(3-) + dITP(4-)  (nucleus)
   Genes: NME1 [HGNC:7849] and NME2 [HGNC:7850]
   Evidence: PMID 7050910
   Note: Many nucleoside diphosphates (eight described) can act as acceptors. While many ribo- and deoxyribonucleoside triphosphates can act as donors, only ATP is chosen as a donor to minimize the number of total reactions. . Presence in the nucleus

54. nucleoside-diphosphate kinase (ATP:dTDP), nuclear, EC 2.7.4.6
   ATP(4-) + dTDP(3-) <=> ADP(3-) + dTTP(4-)  (nucleus)
   Genes: NME1 [HGNC:7849] and NME2 [HGNC:7850]
   Evidence: PMID 7050910
   Note: Many nucleoside diphosphates (eight described) can act as acceptors. While many ribo- and deoxyribonucleoside triphosphates can act as donors, only ATP is chosen as a donor to minimize the number of total reactions.. Presence in the nucleus

55. nucleoside-diphosphate kinase (ATP:IDP), nuclear, EC 2.7.4.6
   ATP(4-) + IDP(3-) <=> ADP(3-) + ITP(3-)  (nucleus)
   Genes: NME1 [HGNC:7849] and NME2 [HGNC:7850]

56. 3,5-cyclic-nucleotide phosphodiesterase, Nucleus, EC 3.1.4.17
   3',5'-cyclic GMP(1-) + H2O => H+ + GMP(2-)  (nucleus)
   Genes: PDE9A [HGNC:8795]
   Evidence: PMID 12565835, 14527714, 9624146

57. sulfate adenylyltransferase, EC 2.7.7.4
   ATP(4-) + H+ + sulfate => diphosphate(3-) + 5'-adenylyl sulfate(2-)  (cytoplasm)
   Genes: PAPSS1 [HGNC:8603] or PAPSS2 [HGNC:8604]
   Evidence: PMID 11931637, 12716056

58. adenylyl-sulfate kinase, EC 2.7.1.25
   ATP(4-) + 5'-adenylyl sulfate(2-) => ADP(3-) + H+ + 3'-phosphonato-5'-adenylyl sulfate(4-)  (cytoplasm)
   Genes: PAPSS1 [HGNC:8603] or PAPSS2 [HGNC:8604]
   Evidence: PMID 11931637, 12716056

59. thymidylate synthase, EC 2.1.1.45
   dUMP(2-) + (6R)-5,10-methylenetetrahydrofolate(2-) => dihydrofolate(2-) + dTMP(2-)  (cytoplasm)
   Genes: TYMS [HGNC:12441]
   Evidence: PMID 14967037, 2243092

60. dTMP kinase, EC 2.7.4.12, 2.7.4.13, 2.7.4.9
   ATP(4-) + dTMP(2-) => ADP(3-) + dTDP(3-)  (cytoplasm)
   Genes: DTYMK [HGNC:3061]

61. dUTP:cytidine 5-phosphotransferase Pyrimidine metabolism EC:2.7.1.48
   cytidine + dUTP <=> H+ + CMP(2-) + dUDP(3-)  (cytoplasm)
   Evidence: PMID 11306702, 9923963